Metabolic pathways - Streptomyces graminofaciens (part 1 of 10)
KEGG pathway sgrf01100
Organism: Streptomyces graminofaciens (Prokaryotes > Bacteria > Actinomycetota > Streptomyces)
The steps and any description are KEGG's general ones. This genome's genes are matched to them by orthology.
Class: Pathway map

[beta-Oxidation (module M00087, complete in this genome)]
(1) Palmitoyl-CoA <=> trans-Hexadec-2-enoyl-CoA. Palmitoyl-CoA + FAD <=> trans-Hexadec-2-enoyl-CoA + FADH2 (R01279, EC 1.3.8.7, 1.3.8.8). Catalysed by acyl-CoA dehydrogenase: SGFS_016580, SGFS_034890, SGFS_090550; long-chain-acyl-CoA dehydrogenase: SGFS_074200.
(2) trans-Hexadec-2-enoyl-CoA <=> (S)-3-Hydroxyhexadecanoyl-CoA. (S)-3-Hydroxyhexadecanoyl-CoA <=> trans-Hexadec-2-enoyl-CoA + H2O (R04738, EC 4.2.1.17). Catalysed by enoyl-CoA hydratase: SGFS_006340, SGFS_041130, SGFS_078710; 3-hydroxyacyl-CoA dehydrogenase / enoyl-CoA hydratase / 3-hydroxybutyryl-CoA epimerase: SGFS_027000.
(3) (S)-3-Hydroxyhexadecanoyl-CoA <=> 3-Oxopalmitoyl-CoA. (S)-3-Hydroxyhexadecanoyl-CoA + NAD+ <=> 3-Oxopalmitoyl-CoA + NADH + H+ (R04737, EC 1.1.1.35). Catalysed by 3-hydroxyacyl-CoA dehydrogenase / enoyl-CoA hydratase / 3-hydroxybutyryl-CoA epimerase: SGFS_027000; 3-hydroxyacyl-CoA dehydrogenase: SGFS_022330.
(4) 3-Oxopalmitoyl-CoA <=> Tetradecanoyl-CoA + Acetyl-CoA. Tetradecanoyl-CoA + Acetyl-CoA <=> CoA + 3-Oxopalmitoyl-CoA (R03991, EC 2.3.1.16). Catalysed by acetyl-CoA acyltransferase: SGFS_034470, SGFS_099720.
(5) Tetradecanoyl-CoA <=> trans-Tetradec-2-enoyl-CoA. Tetradecanoyl-CoA + FAD <=> trans-Tetradec-2-enoyl-CoA + FADH2 (R03990, EC 1.3.8.7, 1.3.8.8). Catalysed by acyl-CoA dehydrogenase: SGFS_016580, SGFS_034890, SGFS_090550; long-chain-acyl-CoA dehydrogenase: SGFS_074200.
(6) trans-Tetradec-2-enoyl-CoA <=> (S)-3-Hydroxytetradecanoyl-CoA. (S)-3-Hydroxytetradecanoyl-CoA <=> trans-Tetradec-2-enoyl-CoA + H2O (R04740, EC 4.2.1.17). Catalysed by enoyl-CoA hydratase: SGFS_006340, SGFS_041130, SGFS_078710; 3-hydroxyacyl-CoA dehydrogenase / enoyl-CoA hydratase / 3-hydroxybutyryl-CoA epimerase: SGFS_027000.
(7) (S)-3-Hydroxytetradecanoyl-CoA <=> 3-Oxotetradecanoyl-CoA. (S)-3-Hydroxytetradecanoyl-CoA + NAD+ <=> 3-Oxotetradecanoyl-CoA + NADH (R04739, EC 1.1.1.35). Catalysed by 3-hydroxyacyl-CoA dehydrogenase / enoyl-CoA hydratase / 3-hydroxybutyryl-CoA epimerase: SGFS_027000; 3-hydroxyacyl-CoA dehydrogenase: SGFS_022330.
(8) 3-Oxotetradecanoyl-CoA <=> Lauroyl-CoA + Acetyl-CoA. Lauroyl-CoA + Acetyl-CoA <=> CoA + 3-Oxotetradecanoyl-CoA (R03858, EC 2.3.1.16). Catalysed by acetyl-CoA acyltransferase: SGFS_034470, SGFS_099720.
(9) Lauroyl-CoA <=> 2-trans-Dodecenoyl-CoA. Lauroyl-CoA + FAD <=> 2-trans-Dodecenoyl-CoA + FADH2 (R03857, EC 1.3.8.7, 1.3.8.8). Catalysed by acyl-CoA dehydrogenase: SGFS_016580, SGFS_034890, SGFS_090550; long-chain-acyl-CoA dehydrogenase: SGFS_074200.
(10) 2-trans-Dodecenoyl-CoA <=> (S)-3-Hydroxydodecanoyl-CoA. (S)-3-Hydroxydodecanoyl-CoA <=> 2-trans-Dodecenoyl-CoA + H2O (R04170, EC 4.2.1.17). Catalysed by enoyl-CoA hydratase: SGFS_006340, SGFS_041130, SGFS_078710; 3-hydroxyacyl-CoA dehydrogenase / enoyl-CoA hydratase / 3-hydroxybutyryl-CoA epimerase: SGFS_027000.
(11) (S)-3-Hydroxydodecanoyl-CoA <=> 3-Oxododecanoyl-CoA. (S)-3-Hydroxydodecanoyl-CoA + NAD+ <=> 3-Oxododecanoyl-CoA + NADH + H+ (R04741, EC 1.1.1.35). Catalysed by 3-hydroxyacyl-CoA dehydrogenase / enoyl-CoA hydratase / 3-hydroxybutyryl-CoA epimerase: SGFS_027000; 3-hydroxyacyl-CoA dehydrogenase: SGFS_022330.
(12) 3-Oxododecanoyl-CoA <=> Decanoyl-CoA + Acetyl-CoA. Decanoyl-CoA + Acetyl-CoA <=> CoA + 3-Oxododecanoyl-CoA (R04742, EC 2.3.1.16). Catalysed by acetyl-CoA acyltransferase: SGFS_034470, SGFS_099720.
(13) Decanoyl-CoA <=> trans-Dec-2-enoyl-CoA. Decanoyl-CoA + FAD <=> trans-Dec-2-enoyl-CoA + FADH2 (R04754, EC 1.3.8.7, 1.3.8.8). Catalysed by acyl-CoA dehydrogenase: SGFS_016580, SGFS_034890, SGFS_090550; long-chain-acyl-CoA dehydrogenase: SGFS_074200.
(14) trans-Dec-2-enoyl-CoA <=> (S)-Hydroxydecanoyl-CoA. (S)-Hydroxydecanoyl-CoA <=> trans-Dec-2-enoyl-CoA + H2O (R04744, EC 4.2.1.17). Catalysed by enoyl-CoA hydratase: SGFS_006340, SGFS_041130, SGFS_078710; 3-hydroxyacyl-CoA dehydrogenase / enoyl-CoA hydratase / 3-hydroxybutyryl-CoA epimerase: SGFS_027000.
(15) (S)-Hydroxydecanoyl-CoA <=> 3-Oxodecanoyl-CoA. (S)-Hydroxydecanoyl-CoA + NAD+ <=> 3-Oxodecanoyl-CoA + NADH + H+ (R04743, EC 1.1.1.35). Catalysed by 3-hydroxyacyl-CoA dehydrogenase: SGFS_022330.
(16) 3-Oxodecanoyl-CoA <=> Octanoyl-CoA + Acetyl-CoA. Octanoyl-CoA + Acetyl-CoA <=> CoA + 3-Oxodecanoyl-CoA (R03778, EC 2.3.1.16). Catalysed by acetyl-CoA acyltransferase: SGFS_034470, SGFS_099720.
(17) Octanoyl-CoA <=> trans-Oct-2-enoyl-CoA. Octanoyl-CoA + FAD <=> trans-Oct-2-enoyl-CoA + FADH2 (R03777, EC 1.3.8.7, 1.3.8.8). Catalysed by acyl-CoA dehydrogenase: SGFS_016580, SGFS_034890, SGFS_090550; long-chain-acyl-CoA dehydrogenase: SGFS_074200.
(18) trans-Oct-2-enoyl-CoA <=> (S)-3-Hydroxyoctanoyl-CoA. (S)-3-Hydroxyoctanoyl-CoA <=> trans-Oct-2-enoyl-CoA + H2O (R04746, EC 4.2.1.17). Catalysed by enoyl-CoA hydratase: SGFS_006340, SGFS_041130, SGFS_078710; 3-hydroxyacyl-CoA dehydrogenase / enoyl-CoA hydratase / 3-hydroxybutyryl-CoA epimerase: SGFS_027000.
(19) (S)-3-Hydroxyoctanoyl-CoA <=> 3-Oxooctanoyl-CoA. (S)-3-Hydroxyoctanoyl-CoA + NAD+ <=> 3-Oxooctanoyl-CoA + NADH + H+ (R04745, EC 1.1.1.35). Catalysed by 3-hydroxyacyl-CoA dehydrogenase / enoyl-CoA hydratase / 3-hydroxybutyryl-CoA epimerase: SGFS_027000; 3-hydroxyacyl-CoA dehydrogenase: SGFS_022330.
(20) 3-Oxooctanoyl-CoA <=> Hexanoyl-CoA + Acetyl-CoA. Hexanoyl-CoA + Acetyl-CoA <=> CoA + 3-Oxooctanoyl-CoA (R04747, EC 2.3.1.16). Catalysed by acetyl-CoA acyltransferase: SGFS_034470, SGFS_099720.
(21) Hexanoyl-CoA <=> trans-Hex-2-enoyl-CoA. Hexanoyl-CoA + FAD <=> trans-Hex-2-enoyl-CoA + FADH2 (R04751, EC 1.3.8.7, 1.3.8.8). Catalysed by acyl-CoA dehydrogenase: SGFS_016580, SGFS_034890, SGFS_090550; long-chain-acyl-CoA dehydrogenase: SGFS_074200.
(22) trans-Hex-2-enoyl-CoA <=> (S)-Hydroxyhexanoyl-CoA. (S)-Hydroxyhexanoyl-CoA <=> trans-Hex-2-enoyl-CoA + H2O (R04749, EC 4.2.1.17). Catalysed by enoyl-CoA hydratase: SGFS_006340, SGFS_041130, SGFS_078710; 3-hydroxyacyl-CoA dehydrogenase / enoyl-CoA hydratase / 3-hydroxybutyryl-CoA epimerase: SGFS_027000.
(23) (S)-Hydroxyhexanoyl-CoA <=> 3-Oxohexanoyl-CoA. (S)-Hydroxyhexanoyl-CoA + NAD+ <=> 3-Oxohexanoyl-CoA + NADH + H+ (R04748, EC 1.1.1.35). Catalysed by 3-hydroxyacyl-CoA dehydrogenase / enoyl-CoA hydratase / 3-hydroxybutyryl-CoA epimerase: SGFS_027000; 3-hydroxyacyl-CoA dehydrogenase: SGFS_022330.
(24) 3-Oxohexanoyl-CoA <=> Butanoyl-CoA + Acetyl-CoA. Acetyl-CoA + Butanoyl-CoA <=> CoA + 3-Oxohexanoyl-CoA (R01177, EC 2.3.1.16, 2.3.1.9). Catalysed by acetyl-CoA C-acetyltransferase: SGFS_008770, SGFS_016890, SGFS_022030, SGFS_027010, SGFS_035360, SGFS_042090, SGFS_050410, SGFS_081140, SGFS_085850, SGFS_099230; acetyl-CoA acyltransferase: SGFS_034470, SGFS_099720.
(25) Butanoyl-CoA <=> Crotonoyl-CoA. Butanoyl-CoA + FAD <=> FADH2 + Crotonoyl-CoA (R01175, EC 1.3.8.7). Catalysed by acyl-CoA dehydrogenase: SGFS_016580, SGFS_034890, SGFS_090550.
(26) Crotonoyl-CoA <=> (S)-3-Hydroxybutanoyl-CoA. (S)-3-Hydroxybutanoyl-CoA <=> Crotonoyl-CoA + H2O (R03026, EC 4.2.1.17). Catalysed by enoyl-CoA hydratase: SGFS_006340, SGFS_041130, SGFS_078710; 3-hydroxyacyl-CoA dehydrogenase / enoyl-CoA hydratase / 3-hydroxybutyryl-CoA epimerase: SGFS_027000.
(27) (S)-3-Hydroxybutanoyl-CoA <=> Acetoacetyl-CoA. (S)-3-Hydroxybutanoyl-CoA + NAD+ <=> Acetoacetyl-CoA + NADH + H+ (R01975, EC 1.1.1.35). Catalysed by 3-hydroxyacyl-CoA dehydrogenase / enoyl-CoA hydratase / 3-hydroxybutyryl-CoA epimerase: SGFS_027000; 3-hydroxyacyl-CoA dehydrogenase: SGFS_022330.
(28) Acetoacetyl-CoA <=> Acetyl-CoA. 2 Acetyl-CoA <=> CoA + Acetoacetyl-CoA (R00238, EC 2.3.1.16, 2.3.1.9). Catalysed by acetyl-CoA C-acetyltransferase: SGFS_008770, SGFS_016890, SGFS_022030, SGFS_027010, SGFS_035360, SGFS_042090, SGFS_050410, SGFS_081140, SGFS_085850, SGFS_099230; acetyl-CoA acyltransferase: SGFS_034470, SGFS_099720.

[Citrate cycle (TCA cycle, Krebs cycle) (module M00009, complete in this genome)]
(1) Acetyl-CoA + Oxaloacetate <=> Citrate. Citrate + CoA <=> Acetyl-CoA + H2O + Oxaloacetate (R00351, EC 2.3.3.1). Catalysed by citrate synthase: SGFS_018240, SGFS_054770, SGFS_074910, SGFS_099700.
(2) Citrate <=> Isocitrate. Citrate <=> cis-Aconitate + H2O (R01325, EC 4.2.1.3). Catalysed by aconitate hydratase: SGFS_034680. Then: Isocitrate <=> cis-Aconitate + H2O (R01900, EC 4.2.1.3). Catalysed by aconitate hydratase: SGFS_034680. Alternatively: Citrate <=> Isocitrate (R01324, EC 4.2.1.3). Catalysed by aconitate hydratase: SGFS_034680.
(3) Isocitrate <=> 2-Oxoglutarate. Isocitrate + NADP+ <=> Oxalosuccinate + NADPH + H+ (R01899, EC 1.1.1.42). Catalysed by isocitrate dehydrogenase: SGFS_025190. Then: Oxalosuccinate <=> 2-Oxoglutarate + CO2 (R00268, EC 1.1.1.42). Catalysed by isocitrate dehydrogenase: SGFS_025190. Alternatively: Isocitrate + NADP+ <=> 2-Oxoglutarate + CO2 + NADPH + H+ (R00267, EC 1.1.1.42). Catalysed by isocitrate dehydrogenase: SGFS_025190.
(4) 2-Oxoglutarate + Enzyme N6-(lipoyl)lysine => [Dihydrolipoyllysine-residue succinyltransferase] S-succinyldihydrolipoyllysine. 2-Oxoglutarate + Thiamin diphosphate <=> 3-Carboxy-1-hydroxypropyl-ThPP + CO2 (R00621, EC 1.2.4.2). Catalysed by multifunctional 2-oxoglutarate metabolism enzyme: SGFS_043340. Then: 3-Carboxy-1-hydroxypropyl-ThPP + Enzyme N6-(lipoyl)lysine <=> [Dihydrolipoyllysine-residue succinyltransferase] S-succinyldihydrolipoyllysine + Thiamin diphosphate (R03316, EC 1.2.4.2). Catalysed by multifunctional 2-oxoglutarate metabolism enzyme: SGFS_043340. Alternatively: 2-Oxoglutarate + Enzyme N6-(lipoyl)lysine <=> [Dihydrolipoyllysine-residue succinyltransferase] S-succinyldihydrolipoyllysine + CO2 (R01700, EC 1.2.4.2). Catalysed by multifunctional 2-oxoglutarate metabolism enzyme: SGFS_043340.
(5) [Dihydrolipoyllysine-residue succinyltransferase] S-succinyldihydrolipoyllysine => Succinyl-CoA + Enzyme N6-(dihydrolipoyl)lysine. Succinyl-CoA + Enzyme N6-(dihydrolipoyl)lysine <=> CoA + [Dihydrolipoyllysine-residue succinyltransferase] S-succinyldihydrolipoyllysine (R02570, EC 2.3.1.61). Catalysed by multifunctional 2-oxoglutarate metabolism enzyme: SGFS_043340.
(6) Enzyme N6-(dihydrolipoyl)lysine <=> Enzyme N6-(lipoyl)lysine. Enzyme N6-(dihydrolipoyl)lysine + NAD+ <=> Enzyme N6-(lipoyl)lysine + NADH + H+ (R07618, EC 1.8.1.4). Catalysed by dihydrolipoyl dehydrogenase: SGFS_010090, SGFS_084000.
- Alternative to steps 4-5: 2-Oxoglutarate <=> Succinyl-CoA. 2 Reduced ferredoxin + Succinyl-CoA + CO2 + 2 H+ <=> 2 Oxidized ferredoxin + 2-Oxoglutarate + CoA (R01197, EC 1.2.7.11, 1.2.7.3). Catalysed by 2-oxoglutarate/2-oxoacid ferredoxin oxidoreductase subunit alpha: SGFS_071190; 2-oxoglutarate/2-oxoacid ferredoxin oxidoreductase subunit beta: SGFS_071180.
(7) Succinyl-CoA <=> Succinate. ATP + Succinate + CoA <=> ADP + Orthophosphate + Succinyl-CoA (R00405, EC 6.2.1.5). Catalysed by succinyl-CoA synthetase alpha subunit: SGFS_029040, SGFS_073280; succinyl-CoA synthetase beta subunit: SGFS_029050, SGFS_073270.
(8) Succinate <=> Fumarate. Quinone + Succinate <=> Hydroquinone + Fumarate (R02164, EC 1.3.5.1). Catalysed by succinate dehydrogenase flavoprotein subunit: SGFS_045160, SGFS_073730, SGFS_096820; succinate dehydrogenase iron-sulfur subunit: SGFS_045170, SGFS_073720, SGFS_096830; succinate dehydrogenase cytochrome b subunit: SGFS_073750, SGFS_096810; succinate dehydrogenase membrane anchor subunit: SGFS_073740.
(9) Fumarate <=> (S)-Malate. (S)-Malate <=> Fumarate + H2O (R01082, EC 4.2.1.2). Catalysed by fumarate hydratase, class I: SGFS_045450; fumarate hydratase, class II: SGFS_045470.
(10) (S)-Malate <=> Oxaloacetate. (S)-Malate + NAD+ <=> Oxaloacetate + NADH + H+ (R00342, EC 1.1.1.37). Catalysed by malate dehydrogenase: SGFS_073430.

[Pentose phosphate pathway (Pentose phosphate cycle) (module M00004, complete in this genome)]
(1) beta-D-Glucose 6-phosphate <=> D-Glucono-1,5-lactone 6-phosphate. beta-D-Glucose 6-phosphate + NADP+ <=> D-Glucono-1,5-lactone 6-phosphate + NADPH + H+ (R02736, EC 1.1.1.363, 1.1.1.49). Catalysed by glucose-6-phosphate 1-dehydrogenase: SGFS_028570, SGFS_087290. Alternatively: beta-D-Glucose 6-phosphate + NAD+ <=> D-Glucono-1,5-lactone 6-phosphate + NADH + H+ (R10907, EC 1.1.1.363). Catalysed by glucose-6-phosphate 1-dehydrogenase: SGFS_028570, SGFS_087290.
(2) D-Glucono-1,5-lactone 6-phosphate <=> 6-Phospho-D-gluconate. D-Glucono-1,5-lactone 6-phosphate + H2O <=> 6-Phospho-D-gluconate (R02035, EC 3.1.1.31). Catalysed by 6-phosphogluconolactonase: SGFS_087270; 6-phosphogluconolactonase: SGFS_008180, SGFS_101160.
(3) 6-Phospho-D-gluconate <=> D-Ribulose 5-phosphate. 6-Phospho-D-gluconate + NADP+ <=> D-Ribulose 5-phosphate + CO2 + NADPH + H+ (R01528, EC 1.1.1.44). Catalysed by 6-phosphogluconate dehydrogenase: SGFS_024820, SGFS_028600, SGFS_059940. Alternatively: 6-Phospho-D-gluconate + NAD+ <=> D-Ribulose 5-phosphate + CO2 + NADH + H+ (R10221, EC 1.1.1.343). Catalysed by 6-phosphogluconate dehydrogenase: SGFS_024820, SGFS_028600, SGFS_059940.
(4) D-Ribulose 5-phosphate <=> D-Xylulose 5-phosphate (R01529, EC 5.1.3.1). Catalysed by ribulose-phosphate 3-epimerase: SGFS_093270.
(5) From the product of step 3: D-Ribulose 5-phosphate <=> D-Ribose 5-phosphate. D-Ribose 5-phosphate <=> D-Ribulose 5-phosphate (R01056, EC 5.3.1.6). Catalysed by ribose 5-phosphate isomerase B: SGFS_001220, SGFS_006010, SGFS_076540.
(6) D-Ribose 5-phosphate + D-Xylulose 5-phosphate <=> Sedoheptulose 7-phosphate + D-Glyceraldehyde 3-phosphate. Sedoheptulose 7-phosphate + D-Glyceraldehyde 3-phosphate <=> D-Ribose 5-phosphate + D-Xylulose 5-phosphate (R01641, EC 2.2.1.1). Catalysed by transketolase: SGFS_001230, SGFS_023350, SGFS_023360, SGFS_026260, SGFS_026270, SGFS_028550, SGFS_029760, SGFS_087310.
(7) Sedoheptulose 7-phosphate + D-Glyceraldehyde 3-phosphate <=> D-Erythrose 4-phosphate + D-Fructose 6-phosphate (R08575, EC 2.2.1.2). Catalysed by transaldolase: SGFS_001240, SGFS_028560, SGFS_087300.
(8) D-Erythrose 4-phosphate + D-Xylulose 5-phosphate <=> D-Fructose 6-phosphate + D-Glyceraldehyde 3-phosphate. D-Fructose 6-phosphate + D-Glyceraldehyde 3-phosphate <=> D-Erythrose 4-phosphate + D-Xylulose 5-phosphate (R01067, EC 2.2.1.1). Catalysed by transketolase: SGFS_001230, SGFS_023350, SGFS_023360, SGFS_026260, SGFS_026270, SGFS_028550, SGFS_029760, SGFS_087310.
(9) D-Fructose 6-phosphate <=> alpha-D-Glucose 6-phosphate. alpha-D-Glucose 6-phosphate <=> D-Fructose 6-phosphate (R13199, EC 5.3.1.9). Catalysed by glucose-6-phosphate isomerase: SGFS_028590, SGFS_087110.
(10) alpha-D-Glucose 6-phosphate <=> beta-D-Glucose 6-phosphate (R02739, EC 5.3.1.9). Catalysed by glucose-6-phosphate isomerase: SGFS_028590, SGFS_087110.

[Valine/isoleucine biosynthesis, pyruvate => valine / 2-oxobutanoate => isoleucine (module M00019, complete in this genome)]
(1) Pyruvate <=> (S)-2-Acetolactate. (S)-2-Acetolactate + CO2 <=> 2 Pyruvate (R00226, EC 2.2.1.6). Catalysed by acetolactate synthase I/II/III large subunit: SGFS_040320, SGFS_074270, SGFS_084420; acetolactate synthase I/III small subunit: SGFS_040310.
(2) (S)-2-Acetolactate <=> 3-Hydroxy-3-methyl-2-oxobutanoic acid (R05071, EC 1.1.1.86). Catalysed by ketol-acid reductoisomerase: SGFS_014550, SGFS_040300.
(3) 3-Hydroxy-3-methyl-2-oxobutanoic acid => (R)-2,3-Dihydroxy-3-methylbutanoate. (R)-2,3-Dihydroxy-3-methylbutanoate + NADP+ <=> 3-Hydroxy-3-methyl-2-oxobutanoic acid + NADPH + H+ (R04440, EC 1.1.1.86). Catalysed by ketol-acid reductoisomerase: SGFS_014550, SGFS_040300.
- Alternative to steps 2-3: (S)-2-Acetolactate => (R)-2,3-Dihydroxy-3-methylbutanoate. (R)-2,3-Dihydroxy-3-methylbutanoate + NADP+ <=> (S)-2-Acetolactate + NADPH + H+ (R04439, EC 1.1.1.86). Catalysed by ketol-acid reductoisomerase: SGFS_014550, SGFS_040300.
(4) (R)-2,3-Dihydroxy-3-methylbutanoate <=> 3-Methyl-2-oxobutanoic acid. (R)-2,3-Dihydroxy-3-methylbutanoate <=> 3-Methyl-2-oxobutanoic acid + H2O (R04441, EC 4.2.1.9). Catalysed by dihydroxy-acid dehydratase: SGFS_069120.
(5) 3-Methyl-2-oxobutanoic acid <=> L-Valine. L-Valine + 2-Oxoglutarate <=> 3-Methyl-2-oxobutanoic acid + L-Glutamate (R01214, EC 2.6.1.42). Catalysed by branched-chain amino acid aminotransferase: SGFS_040130, SGFS_092470.
(6) New starting compound: 2-Oxobutanoate <=> (S)-2-Aceto-2-hydroxybutanoate. Pyruvate + 2-Oxobutanoate <=> (S)-2-Aceto-2-hydroxybutanoate + CO2 (R08648, EC 2.2.1.6). Catalysed by acetolactate synthase I/II/III large subunit: SGFS_040320, SGFS_074270, SGFS_084420; acetolactate synthase I/III small subunit: SGFS_040310.
(7) (S)-2-Aceto-2-hydroxybutanoate <=> (R)-3-Hydroxy-3-methyl-2-oxopentanoate (R05069, EC 1.1.1.86). Catalysed by ketol-acid reductoisomerase: SGFS_014550, SGFS_040300.
(8) (R)-3-Hydroxy-3-methyl-2-oxopentanoate => (R)-2,3-Dihydroxy-3-methylpentanoate. (R)-2,3-Dihydroxy-3-methylpentanoate + NADP+ <=> (R)-3-Hydroxy-3-methyl-2-oxopentanoate + NADPH + H+ (R05068, EC 1.1.1.86). Catalysed by ketol-acid reductoisomerase: SGFS_014550, SGFS_040300.
(9) (R)-2,3-Dihydroxy-3-methylpentanoate <=> (S)-3-Methyl-2-oxopentanoic acid. (R)-2,3-Dihydroxy-3-methylpentanoate <=> (S)-3-Methyl-2-oxopentanoic acid + H2O (R05070, EC 4.2.1.9). Catalysed by dihydroxy-acid dehydratase: SGFS_069120.
(10) (S)-3-Methyl-2-oxopentanoic acid <=> L-Isoleucine. L-Isoleucine + 2-Oxoglutarate <=> (S)-3-Methyl-2-oxopentanoic acid + L-Glutamate (R02199, EC 2.6.1.42). Catalysed by branched-chain amino acid aminotransferase: SGFS_040130, SGFS_092470.

[De novo purine biosynthesis, PRPP + glutamine => IMP (module M00048, complete in this genome)]
(1) 5-Phospho-alpha-D-ribose 1-diphosphate + L-Glutamine <=> 5-Phosphoribosylamine. 5-Phosphoribosylamine + Diphosphate + L-Glutamate <=> L-Glutamine + 5-Phospho-alpha-D-ribose 1-diphosphate + H2O (R01072, EC 2.4.2.14). Catalysed by amidophosphoribosyltransferase: SGFS_057760.
(2) 5-Phosphoribosylamine <=> 5'-Phosphoribosylglycinamide. ATP + 5-Phosphoribosylamine + Glycine <=> ADP + Orthophosphate + 5'-Phosphoribosylglycinamide (R04144, EC 6.3.4.13). Catalysed by phosphoribosylamine---glycine ligase: SGFS_057910.
(3) 5'-Phosphoribosylglycinamide <=> 5'-Phosphoribosyl-N-formylglycinamide. 10-Formyltetrahydrofolate + 5'-Phosphoribosylglycinamide <=> Tetrahydrofolate + 5'-Phosphoribosyl-N-formylglycinamide (R04325, EC 2.1.2.2). Catalysed by phosphoribosylglycinamide formyltransferase 1: SGFS_073340.
(4) 5'-Phosphoribosyl-N-formylglycinamide <=> 2-(Formamido)-N1-(5'-phosphoribosyl)acetamidine. ATP + 5'-Phosphoribosyl-N-formylglycinamide + L-Glutamine + H2O <=> ADP + Orthophosphate + 2-(Formamido)-N1-(5'-phosphoribosyl)acetamidine + L-Glutamate (R04463, EC 6.3.5.3). Catalysed by phosphoribosylformylglycinamidine synthase subunit PurS: SGFS_057810; phosphoribosylformylglycinamidine synthase subunit PurQ / glutaminase: SGFS_057800; phosphoribosylformylglycinamidine synthase subunit PurL: SGFS_057790.
(5) 2-(Formamido)-N1-(5'-phosphoribosyl)acetamidine <=> Aminoimidazole ribotide. ATP + 2-(Formamido)-N1-(5'-phosphoribosyl)acetamidine <=> ADP + Orthophosphate + Aminoimidazole ribotide (R04208, EC 6.3.3.1). Catalysed by phosphoribosylformylglycinamidine cyclo-ligase: SGFS_057750.
(6) Aminoimidazole ribotide <=> 5-Carboxyamino-1-(5-phospho-D-ribosyl)imidazole. ATP + Aminoimidazole ribotide + HCO3- <=> ADP + Orthophosphate + 5-Carboxyamino-1-(5-phospho-D-ribosyl)imidazole (R07404, EC 6.3.4.18). Catalysed by 5-(carboxyamino)imidazole ribonucleotide synthase: SGFS_050090.
(7) 5-Carboxyamino-1-(5-phospho-D-ribosyl)imidazole <=> 1-(5-Phospho-D-ribosyl)-5-amino-4-imidazolecarboxylate (R07405, EC 5.4.99.18). Catalysed by 5-(carboxyamino)imidazole ribonucleotide mutase: SGFS_050080.
(8) 1-(5-Phospho-D-ribosyl)-5-amino-4-imidazolecarboxylate <=> 1-(5'-Phosphoribosyl)-5-amino-4-(N-succinocarboxamide)-imidazole. ATP + 1-(5-Phospho-D-ribosyl)-5-amino-4-imidazolecarboxylate + L-Aspartate <=> ADP + Orthophosphate + 1-(5'-Phosphoribosyl)-5-amino-4-(N-succinocarboxamide)-imidazole (R04591, EC 6.3.2.6). Catalysed by phosphoribosylaminoimidazole-succinocarboxamide synthase: SGFS_057880.
(9) 1-(5'-Phosphoribosyl)-5-amino-4-(N-succinocarboxamide)-imidazole <=> 1-(5'-Phosphoribosyl)-5-amino-4-imidazolecarboxamide. 1-(5'-Phosphoribosyl)-5-amino-4-(N-succinocarboxamide)-imidazole <=> Fumarate + 1-(5'-Phosphoribosyl)-5-amino-4-imidazolecarboxamide (R04559, EC 4.3.2.2). Catalysed by adenylosuccinate lyase: SGFS_095230.
(10) 1-(5'-Phosphoribosyl)-5-amino-4-imidazolecarboxamide <=> 1-(5'-Phosphoribosyl)-5-formamido-4-imidazolecarboxamide. 10-Formyltetrahydrofolate + 1-(5'-Phosphoribosyl)-5-amino-4-imidazolecarboxamide <=> Tetrahydrofolate + 1-(5'-Phosphoribosyl)-5-formamido-4-imidazolecarboxamide (R04560, EC 2.1.2.3). Catalysed by phosphoribosylaminoimidazolecarboxamide formyltransferase / IMP cyclohydrolase: SGFS_073350.
(11) 1-(5'-Phosphoribosyl)-5-formamido-4-imidazolecarboxamide <=> IMP. IMP + H2O <=> 1-(5'-Phosphoribosyl)-5-formamido-4-imidazolecarboxamide (R01127, EC 3.5.4.10). Catalysed by phosphoribosylaminoimidazolecarboxamide formyltransferase / IMP cyclohydrolase: SGFS_073350.

[Glycolysis (Embden-Meyerhof pathway), glucose => pyruvate (module M00001, complete in this genome)]
(1) alpha-D-Glucose <=> alpha-D-Glucose 6-phosphate. ATP + alpha-D-Glucose <=> ADP + alpha-D-Glucose 6-phosphate (R01786, EC 2.7.1.2). Catalysed by glucokinase: SGFS_015040, SGFS_030780, SGFS_055760, SGFS_084700. Alternatively: Polyphosphate + alpha-D-Glucose <=> Polyphosphate + alpha-D-Glucose 6-phosphate (R02189, EC 2.7.1.63). Catalysed by polyphosphate glucokinase: SGFS_045360.
(2) alpha-D-Glucose 6-phosphate <=> D-Fructose 6-phosphate. Reaction R13199 (SGFS_028590, SGFS_087110), as in step 9 of module M00004.
(3) D-Fructose 6-phosphate <=> D-Fructose 1,6-bisphosphate. ATP + D-Fructose 6-phosphate <=> ADP + D-Fructose 1,6-bisphosphate (R00756, EC 2.7.1.11). Catalysed by ATP-dependent phosphofructokinase / diphosphate-dependent phosphofructokinase: SGFS_041830, SGFS_084790, SGFS_095710.
(4) D-Fructose 1,6-bisphosphate <=> Glycerone phosphate + D-Glyceraldehyde 3-phosphate (R01068, EC 4.1.2.13). Catalysed by fructose-bisphosphate aldolase, class II: SGFS_014610, SGFS_066260.
(5) Glycerone phosphate <=> D-Glyceraldehyde 3-phosphate. D-Glyceraldehyde 3-phosphate <=> Glycerone phosphate (R01015, EC 5.3.1.1). Catalysed by triosephosphate isomerase (TIM): SGFS_087070.
(6) D-Glyceraldehyde 3-phosphate <=> 3-Phospho-D-glyceroyl phosphate. D-Glyceraldehyde 3-phosphate + Orthophosphate + NAD+ <=> 3-Phospho-D-glyceroyl phosphate + NADH + H+ (R01061, EC 1.2.1.12). Catalysed by glyceraldehyde 3-phosphate dehydrogenase (phosphorylating): SGFS_013800, SGFS_023970, SGFS_087050.
(7) 3-Phospho-D-glyceroyl phosphate <=> 3-Phospho-D-glycerate. ATP + 3-Phospho-D-glycerate <=> ADP + 3-Phospho-D-glyceroyl phosphate (R01512, EC 2.7.2.3). Catalysed by phosphoglycerate kinase: SGFS_087060.
(8) 3-Phospho-D-glycerate <=> 2-Phospho-D-glycerate. 2-Phospho-D-glycerate <=> 3-Phospho-D-glycerate (R01518, EC 5.4.2.11). Catalysed by 2,3-bisphosphoglycerate-dependent phosphoglycerate mutase: SGFS_056380.
(9) 2-Phospho-D-glycerate <=> Phosphoenolpyruvate. 2-Phospho-D-glycerate <=> Phosphoenolpyruvate + H2O (R00658, EC 4.2.1.11). Catalysed by enolase 1/2/3: SGFS_050530, SGFS_099860.
(10) Phosphoenolpyruvate <=> Pyruvate. ATP + Pyruvate <=> ADP + Phosphoenolpyruvate (R00200, EC 2.7.1.40). Catalysed by pyruvate kinase: SGFS_041860, SGFS_086040.

[Heme biosynthesis, plants and bacteria, glutamate => heme (module M00121, complete in this genome)]
(1) L-Glutamate <=> L-Glutamyl-tRNA(Glu). tRNA(Glu) + L-Glutamate + ATP <=> L-Glutamyl-tRNA(Glu) + Diphosphate + AMP (R05578, EC 6.1.1.17). Catalysed by glutamyl-tRNA synthetase: SGFS_039900.
(2) L-Glutamyl-tRNA(Glu) <=> (S)-4-Amino-5-oxopentanoate. L-Glutamyl-tRNA(Glu) + NADPH + H+ <=> (S)-4-Amino-5-oxopentanoate + tRNA(Glu) + NADP+ (R04109, EC 1.2.1.70). Catalysed by glutamyl-tRNA reductase: SGFS_069350.
(3) (S)-4-Amino-5-oxopentanoate <=> 5-Aminolevulinate. 5-Aminolevulinate <=> (S)-4-Amino-5-oxopentanoate (R02272, EC 5.4.3.8). Catalysed by glutamate-1-semialdehyde 2,1-aminomutase: SGFS_035920, SGFS_069920.
(4) 5-Aminolevulinate <=> Porphobilinogen. 2 5-Aminolevulinate <=> Porphobilinogen + 2 H2O (R00036, EC 4.2.1.24). Catalysed by porphobilinogen synthase: SGFS_069380.
(5) Porphobilinogen <=> Hydroxymethylbilane. 4 Porphobilinogen + H2O <=> Hydroxymethylbilane + 4 Ammonia (R00084, EC 2.5.1.61). Catalysed by hydroxymethylbilane synthase: SGFS_069360.
(6) Hydroxymethylbilane <=> Uroporphyrinogen III. Hydroxymethylbilane <=> Uroporphyrinogen III + H2O (R03165, EC 4.2.1.75). Catalysed by uroporphyrinogen-III synthase: SGFS_048940; uroporphyrinogen III methyltransferase / synthase: SGFS_069370.
(7) Uroporphyrinogen III <=> Coproporphyrinogen III. Uroporphyrinogen III <=> Coproporphyrinogen III + 4 CO2 (R03197, EC 4.1.1.37). Catalysed by uroporphyrinogen decarboxylase: SGFS_034370.
(8) Coproporphyrinogen III <=> Protoporphyrinogen IX. Coproporphyrinogen III + 2 S-Adenosyl-L-methionine <=> Protoporphyrinogen IX + 2 CO2 + 2 L-Methionine + 2 5'-Deoxyadenosine (R06895, EC 1.3.98.3). Catalysed by oxygen-independent coproporphyrinogen III oxidase: SGFS_102810.
(9) Protoporphyrinogen IX <=> Protoporphyrin. Protoporphyrinogen IX + 3 Oxygen <=> Protoporphyrin + 3 Hydrogen peroxide (R03222, EC 1.3.3.4). Catalysed by protoporphyrinogen/coproporphyrinogen III oxidase: SGFS_034330. Alternatively: Protoporphyrinogen IX + 3 Quinone <=> Protoporphyrin + 3 Hydroquinone (R09489, EC 1.3.5.3). Catalysed by menaquinone-dependent protoporphyrinogen oxidase: SGFS_009090.
(10) Protoporphyrin <=> Heme. Protoporphyrin + Fe2+ <=> Heme + 2 H+ (R00310, EC 4.98.1.1). Catalysed by protoporphyrin/coproporphyrin ferrochelatase: SGFS_036270.

[Histidine biosynthesis, PRPP => histidine (module M00026, complete in this genome)]
(1) 5-Phospho-alpha-D-ribose 1-diphosphate <=> 1-(5-Phospho-D-ribosyl)-ATP. 1-(5-Phospho-D-ribosyl)-ATP + Diphosphate <=> ATP + 5-Phospho-alpha-D-ribose 1-diphosphate (R01071, EC 2.4.2.17). Catalysed by ATP phosphoribosyltransferase: SGFS_093490.
(2) 1-(5-Phospho-D-ribosyl)-ATP <=> Phosphoribosyl-AMP. 1-(5-Phospho-D-ribosyl)-ATP + H2O <=> Phosphoribosyl-AMP + Diphosphate (R04035, EC 3.6.1.31). Catalysed by phosphoribosyl-ATP pyrophosphohydrolase: SGFS_093480.
(3) Phosphoribosyl-AMP <=> 5-(5-Phospho-D-ribosylaminoformimino)-1-(5-phosphoribosyl)-imidazole-4-carboxamide. Phosphoribosyl-AMP + H2O <=> 5-(5-Phospho-D-ribosylaminoformimino)-1-(5-phosphoribosyl)-imidazole-4-carboxamide (R04037, EC 3.5.4.19). Catalysed by phosphoribosyl-AMP cyclohydrolase: SGFS_085600.
(4) 5-(5-Phospho-D-ribosylaminoformimino)-1-(5-phosphoribosyl)-imidazole-4-carboxamide <=> N-(5'-Phospho-D-1'-ribulosylformimino)-5-amino-1-(5''-phospho-D-ribosyl)-4-imidazolecarboxamide (R04640, EC 5.3.1.16). Catalysed by phosphoribosyl isomerase A: SGFS_085550.
(5) N-(5'-Phospho-D-1'-ribulosylformimino)-5-amino-1-(5''-phospho-D-ribosyl)-4-imidazolecarboxamide <=> D-erythro-1-(Imidazol-4-yl)glycerol 3-phosphate. N-(5'-Phospho-D-1'-ribulosylformimino)-5-amino-1-(5''-phospho-D-ribosyl)-4-imidazolecarboxamide + L-Glutamine <=> D-erythro-1-(Imidazol-4-yl)glycerol 3-phosphate + 1-(5'-Phosphoribosyl)-5-amino-4-imidazolecarboxamide + L-Glutamate (R04558, EC 4.3.2.10). Catalysed by imidazole glycerol-phosphate synthase subunit HisF: SGFS_085570; imidazole glycerol-phosphate synthase subunit HisH: SGFS_085540.
(6) D-erythro-1-(Imidazol-4-yl)glycerol 3-phosphate <=> 3-(Imidazol-4-yl)-2-oxopropyl phosphate. D-erythro-1-(Imidazol-4-yl)glycerol 3-phosphate <=> 3-(Imidazol-4-yl)-2-oxopropyl phosphate + H2O (R03457, EC 4.2.1.19). Catalysed by imidazoleglycerol-phosphate dehydratase: SGFS_085520.
(7) 3-(Imidazol-4-yl)-2-oxopropyl phosphate <=> L-Histidinol phosphate. L-Histidinol phosphate + 2-Oxoglutarate <=> 3-(Imidazol-4-yl)-2-oxopropyl phosphate + L-Glutamate (R03243, EC 2.6.1.9). Catalysed by histidinol-phosphate aminotransferase: SGFS_016940, SGFS_059360, SGFS_084380, SGFS_085510, SGFS_088250.
(8) L-Histidinol phosphate <=> L-Histidinol. L-Histidinol phosphate + H2O <=> L-Histidinol + Orthophosphate (R03013, EC 3.1.3.15). Catalysed by histidinol-phosphatase: SGFS_044020.
(9) L-Histidinol <=> L-Histidinal. L-Histidinol + NAD+ <=> L-Histidinal + NADH + H+ (R03012, EC 1.1.1.23). Catalysed by histidinol dehydrogenase: SGFS_085500.
(10) L-Histidinal <=> L-Histidine. L-Histidinal + H2O + NAD+ <=> L-Histidine + NADH + H+ (R01163, EC 1.1.1.23). Catalysed by histidinol dehydrogenase: SGFS_085500.

[Lysine biosynthesis, succinyl-DAP pathway, aspartate => lysine (module M00016, complete in this genome)]
(1) L-Aspartate <=> 4-Phospho-L-aspartate. ATP + L-Aspartate <=> ADP + 4-Phospho-L-aspartate (R00480, EC 2.7.2.4). Catalysed by aspartate kinase: SGFS_066980.
(2) 4-Phospho-L-aspartate <=> L-Aspartate 4-semialdehyde. L-Aspartate 4-semialdehyde + Orthophosphate + NADP+ <=> 4-Phospho-L-aspartate + NADPH + H+ (R02291, EC 1.2.1.11). Catalysed by aspartate-semialdehyde dehydrogenase: SGFS_066990, SGFS_076220.
(3) L-Aspartate 4-semialdehyde <=> (2S,4S)-4-Hydroxy-2,3,4,5-tetrahydrodipicolinate. L-Aspartate 4-semialdehyde + Pyruvate <=> (2S,4S)-4-Hydroxy-2,3,4,5-tetrahydrodipicolinate + H2O (R10147, EC 4.3.3.7). Catalysed by 4-hydroxy-tetrahydrodipicolinate synthase: SGFS_038040, SGFS_077660, SGFS_087570, SGFS_087740, SGFS_103710.
(4) (2S,4S)-4-Hydroxy-2,3,4,5-tetrahydrodipicolinate <=> 2,3,4,5-Tetrahydrodipicolinate. 2,3,4,5-Tetrahydrodipicolinate + NAD+ + H2O <=> (2S,4S)-4-Hydroxy-2,3,4,5-tetrahydrodipicolinate + NADH + H+ (R04198, EC 1.17.1.8). Catalysed by 4-hydroxy-tetrahydrodipicolinate reductase: SGFS_038080. Alternatively: 2,3,4,5-Tetrahydrodipicolinate + NADP+ + H2O <=> (2S,4S)-4-Hydroxy-2,3,4,5-tetrahydrodipicolinate + NADPH + H+ (R04199, EC 1.17.1.8). Catalysed by 4-hydroxy-tetrahydrodipicolinate reductase: SGFS_038080.
(5) 2,3,4,5-Tetrahydrodipicolinate <=> N-Succinyl-2-L-amino-6-oxoheptanedioate. Succinyl-CoA + 2,3,4,5-Tetrahydrodipicolinate + H2O <=> CoA + N-Succinyl-2-L-amino-6-oxoheptanedioate (R04365, EC 2.3.1.117). Catalysed by 2,3,4,5-tetrahydropyridine-2,6-dicarboxylate N-succinyltransferase: SGFS_087530.
(6) N-Succinyl-2-L-amino-6-oxoheptanedioate <=> N-Succinyl-LL-2,6-diaminoheptanedioate. N-Succinyl-LL-2,6-diaminoheptanedioate + 2-Oxoglutarate <=> N-Succinyl-2-L-amino-6-oxoheptanedioate + L-Glutamate (R04475, EC 2.6.1.17). Catalysed by acetylornithine/N-succinyldiaminopimelate aminotransferase: SGFS_092120; N-succinyldiaminopimelate aminotransferase: SGFS_031370, SGFS_066160.
(7) N-Succinyl-LL-2,6-diaminoheptanedioate <=> LL-2,6-Diaminoheptanedioate. N-Succinyl-LL-2,6-diaminoheptanedioate + H2O <=> Succinate + LL-2,6-Diaminoheptanedioate (R02734, EC 3.5.1.18). Catalysed by succinyl-diaminopimelate desuccinylase: SGFS_044780.
(8) LL-2,6-Diaminoheptanedioate <=> meso-2,6-Diaminoheptanedioate (R02735, EC 5.1.1.7). Catalysed by diaminopimelate epimerase: SGFS_037480.
